1973156.3 (emmamglass/bacterialvaginosis_interactions): Fructose and mannose metabolism
Organism: Gardnerella sp. KA00735
4 reactions and 4 genes.
The model file names no subsystems; reactions are grouped by the subsystem or pathway that their identifiers have in BiGG, VMH, KEGG or MetaCyc, so a group may be only a fragment of its pathway.
Gene identifiers with a prefix, such as ful:C4N20_04100, appear to be sequence matches in KEGG and can belong to other species.

reaction | equation | compartment | EC | gene rule | PMID
rxn33633_c: Mannose-1-Phosphate Guanylyltransferase | D-Mannose1-phosphate + GTP -> GDP-mannose + PPi | cytosol | 2.7.7.13 | ful:C4N20_04100 | -
rxn38459_c: D-Fructose 1-phosphate D-glyceraldehyde-3-phosphate-lyase | D-fructose-1-phosphate <-> D-Glyceraldehyde + Glycerone-phosphate | cytosol | 4.1.2.13 | gva:HMPREF0424_0114 | -
rxn32658_c: ATP:D-fructose 6-phosphotransferase | ATP + D-Fructose <-> ADP + H+ + 6-O-phosphonato-beta-D-fructofuranose | cytosol | 2.7.1.1, 2.7.1.4 | gvh:HMPREF9231_0350 | -
rxn32754_c: D-Mannose 6-phosphate 1,6-phosphomutase | D-Mannose1-phosphate <-> D-mannose-6-phosphate | cytosol | 5.4.2.8 | gez:FE251_10270 | -

Genes: ful:C4N20_04100, gva:HMPREF0424_0114, gvh:HMPREF9231_0350, gez:FE251_10270